Porphyrin and chlorophyll metabolism in Saccharomyces cerevisiae S288C
Subsystem of The Consensus Genome-Scale Metabolic Model of Yeast (hongzhonglu/digital_cell_course), a genome-scale metabolic model of Saccharomyces cerevisiae S288C. It holds 15 reactions and 24 genes.

reaction | equation | compartment | EC | gene rule | PMID
r_0081: 5-aminolevulinate synthase | H+ + L-glycine + succinyl-CoA → 5-aminolevulinate + carbon dioxide + coenzyme A | mitochondrion | 2.3.1.37 | HEM1 | -
r_0935: porphobilinogen synthase | 2 5-aminolevulinate → H+ + 2 H2O + porphobilinogen | cytoplasm | 4.2.1.24 | HEM2 | -
r_0557: hydroxymethylbilane synthase | H2O + 4 porphobilinogen → 4 ammonium + preuroporphyrinogen | cytoplasm | 2.5.1.61 | HEM3 | -
r_1083: uroporphyrinogen-III synthase | preuroporphyrinogen → H2O + uroporphyrinogen III | cytoplasm | 4.2.1.75 | HEM4 | -
r_1081: uroporphyrinogen decarboxylase (uroporphyrinogen III) | 4 H+ + uroporphyrinogen III → 4 carbon dioxide + coproporphyrinogen III | cytoplasm | 4.1.1.37 | HEM12 | -
r_0304: coproporphyrinogen oxidase (O2 required) | coproporphyrinogen III + 2 H+ + oxygen → 2 carbon dioxide + 2 H2O + protoporphyrinogen | cytoplasm | 1.3.3.3 | HEM13 | -
r_1082: uroporphyrinogen methyltransferase | 2 S-adenosyl-L-methionine + uroporphyrinogen III → H+ + precorrin-2 + 2 S-adenosyl-L-homocysteine | cytoplasm | 2.1.1.107 | MET1 | -
r_0942: protoporphyrinogen oxidase | 3 oxygen + 2 protoporphyrinogen → 6 H2O + 2 protoporphyrin | mitochondrion | 1.3.3.4 | HEM14 | -
r_0436: ferrochelatase | iron(2+) + protoporphyrin → ferroheme b + 2 H+ | mitochondrion | 4.99.1.1 | HEM15 | -
r_0531: Heme O synthase | farnesyl diphosphate + ferroheme b + H2O → diphosphate + heme o | mitochondrion | 2.5.1.- | COX10 | 11788607
r_0530: heme O monooxygenase | heme o + NADH + oxygen → H2O + heme a + NAD | mitochondrion | 1.18.1.6 | COX15 or (ARH1 and YAH1) | 11788607
r_4152: Cytochrome c apocytochrome-c-lyase | Cytochrome c ⇌ ferroheme b + Apocytochrome c | mitochondrion | 4.4.1.17, 4.4.1.- | CYC3 or CYT2 | -
r_4217: Fe(II):oxygen oxidoreductase; Fe2+:oxygen oxidoreductase | 4 H+ + 4 iron(2+) + oxygen ⇌ 2 H2O + 4 iron(3+) | mitochondrion | 1.16.3.1 | YFH1 | -
r_4275: Fe(II):NADP+ oxidoreductase | NADPH [cytoplasm] + 2 iron(3+) [extracellular] ⇌ H+ [cytoplasm] + 2 iron(2+) [cytoplasm] + NADP(+) [cytoplasm] | several | 1.16.1.7 | FRE8 or FRE2 or FRE1 or FRE4 or FRE7 or FRE3 or FRE5 | -
r_4276: Fe(II):NADP+ oxidoreductase | NADPH [cytoplasm] + 2 iron(3+) [vacuole] ⇌ H+ [cytoplasm] + 2 iron(2+) [cytoplasm] + NADP(+) [cytoplasm] | several | 1.16.1.7 | FRE6 | -

Genes: HEM1, HEM13, HEM15, COX15, ARH1, YAH1, COX10, HEM3, HEM2, HEM14, HEM12, MET1, HEM4, CYC3, CYT2, YFH1, FRE8, FRE2, FRE1, FRE4, FRE7, FRE3, FRE5, FRE6